# Asparagine Biosynthesis (SMP0395232)

Organism: [Clostridium] symbiosum WAL-14673
Category: Metabolite Pathway / Metabolic
Propagated by homology from SMP0000833

## Description
Asparagine is an amino acid used in protein synthesis, specifically the biosynthesis of glycoproteins. In E.coli, L-asparagine can be synthesized from L-aspartic acid by either utilizing asparagine synthetase B with L-glutamine or ammonia. Both reactions are driven by ATP however the reaction with ammonia utilizes both asparagine synthetase B and aspartate-ammonia ligase.